# Cardiolipin Biosynthesis CL(13:0/14:0/i-22:0/25:0) (SMP0225862)

Organism: Homo sapiens
Category: Metabolite Pathway / Metabolic

## Description
Cardiolipin (CL) is an important component of the inner mitochondrial membrane where it constitutes about 20% of the total lipid composition. It is essential for the optimal function of numerous enzymes that are involved in mitochondrial energy metabolism (Wikipedia). Cardiolipin biosynthesis occurs mainly in the mitochondria, but there also exists an alternative synthesis route for CDP-diacylglycerol that takes place in the endoplasmic reticulum. This second route may supplement this pathway. All membrane-localized enzymes are coloured dark green in the image. First, dihydroxyacetone phosphate (or glycerone phosphate) from glycolysis is used by the cytosolic enzyme glycerol-3-phosphate dehydrogenase [NAD(+)] to synthesize sn-glycerol 3-phosphate. Second, the mitochondrial outer membrane enzyme glycerol-3-phosphate acyltransferase esterifies an acyl-group to the sn-1 position of sn-glycerol 3-phosphate to form 1-acyl-sn-glycerol 3-phosphate (lysophosphatidic acid or LPA). Third, the enzyme 1-acyl-sn-glycerol-3-phosphate acyltransferase converts LPA into phosphatidic acid (PA or 1,2-diacyl-sn-glycerol 3-phosphate) by esterifying an acyl-group to the sn-2 position of the glycerol backbone. PA is then transferred to the inner mitochondrial membrane to continue cardiolipin synthesis. Fourth, magnesium-dependent phosphatidate cytidylyltransferase catalyzes the conversion of PA into CDP-diacylglycerol. Fifth, CDP-diacylglycerol--glycerol-3-phosphate 3-phosphatidyltransferase synthesizes phosphatidylglycerophosphate (PGP). Sixth, phosphatidylglycerophosphatase and protein-tyrosine phosphatase dephosphorylates PGP to form phosphatidylglycerol (PG). Last, cardiolipin synthase catalyzes the synthesis of cardiolipin by transferring a phosphatidyl group from a second CDP-diacylglycerol to PG. It requires a divalent metal cation cofactor.

## References
PMID 16678169, PMID 21173190, PMID 22409430, PMID 16460752, PMID 24549054, PMID 7772607, PMID 14702039, PMID 17974005